Generic genome-scale metabolic model of Homo sapiens (WalhoutLab/eFPA): Fatty acid desaturation (even-chain)
Organism: Homo sapiens
12 reactions and 6 genes.

- H+ + myristoyl-CoA + NADPH + O2 → (9E)-tetradecenoyl-CoA + 2 H2O + NADP+ in the cytosol. Stearoyl Coenzyme A 9-Desaturase (EC 1.14.19.1), encoded by SCD or SCD5.
- H+ + myristoyl-CoA + NADPH + O2 → (7Z)-tetradecenoyl-CoA + 2 H2O + NADP+ in the cytosol. Stearoyl Coenzyme A 9-Desaturase (EC 1.14.19.1), encoded by SCD or SCD5.
- H+ + myristoyl-CoA + NADPH + O2 → 5-tetradecenoyl-CoA + 2 H2O + NADP+ in the cytosol. Stearoyl Coenzyme A 9-Desaturase (EC 1.14.19.1), encoded by SCD or SCD5.
- H+ + NADPH + O2 + palmitoyl-CoA → 2 H2O + NADP+ + palmitoleoyl-CoA in the cytosol. HMR_2286 (EC 1.14.19.1), encoded by SCD or SCD5.
- H+ + NADPH + O2 + palmitoyl-CoA → 7-hexadecenoyl-CoA + 2 H2O + NADP+ in the cytosol. Stearoyl Coenzyme A 9-Desaturase (EC 1.14.19.1), encoded by SCD or SCD5.
- H+ + NADPH + O2 + stearoyl-CoA → (13Z)-octadecenoyl-CoA + 2 H2O + NADP+ in the cytosol. Stearoyl Coenzyme A 9-Desaturase (EC 1.14.19.1), encoded by SCD or SCD5.
- H+ + NADPH + O2 + stearoyl-CoA → cis-vaccenoyl-CoA + 2 H2O + NADP+ in the cytosol. Stearoyl Coenzyme A 9-Desaturase (EC 1.14.19.1), encoded by SCD or SCD5.
- H+ + NADPH + O2 + stearoyl-CoA → 2 H2O + NADP+ + oleoyl-CoA in the cytosol. HMR_2294 (EC 1.14.19.1), encoded by SCD or SCD5 or FADS6.
- H+ + NADPH + O2 + oleoyl-CoA → (6Z,9Z)-octadecadienoyl-CoA + 2 H2O + NADP+ in the cytosol. HMR 2359 (EC 1.14.19.-), encoded by FADS2 or FADS1 or FADS3.
- H+ + NADPH + O2 + stearoyl-CoA → (9E)-octadecenoyl-CoA + 2 H2O + NADP+ in the cytosol. Stearoyl Coenzyme A 9-Desaturase (EC 1.14.19.1), encoded by SCD or SCD5.
- H+ + NADPH + O2 + stearoyl-CoA → (7Z)-octadecenoyl-CoA + 2 H2O + NADP+ in the cytosol. Stearoyl Coenzyme A 9-Desaturase (EC 1.14.19.1), encoded by SCD or SCD5.
- (8Z,11Z)-eicosadienoyl-CoA + H+ + NADPH + O2 → (5Z,8Z,11Z)-eicosatrienoyl-CoA + 2 H2O + NADP+ in the cytosol. HMR 2365 (EC 1.14.19.-), encoded by FADS2 or FADS1 or FADS3.